Folate biosynthesis in Lacticaseibacillus rhamnosus
Subsystem of Lactobacillus rhamnosus strain Lr071 (Tjmoutinho/Lactobacillus), a genome-scale metabolic model of Lacticaseibacillus rhamnosus. It holds 4 reactions and 4 genes.
The model file names no subsystems; reactions are grouped by the subsystem or pathway that their identifiers have in BiGG, VMH, KEGG or MetaCyc, so a group may be only a fragment of its pathway.

1. 5,6,7,8-tetrahydrobiopterin:NAD+ oxidoreductase, EC 1.5.1.34, 1.6.99.7
   NADH + H+ + Dihydrobiopterin ⇌ NAD + Tetrahydrobiopterin  (cytosol)
   Genes: 47715__SBML_DOT]SBML_DOT__peg_._1689 or 47715__SBML_DOT]SBML_DOT__peg_._2411

2. 5,6,7,8-tetrahydrobiopterin:NADP+ oxidoreductase, EC 1.5.1.34
   NADPH + H+ + Dihydrobiopterin ⇌ NADP + Tetrahydrobiopterin  (cytosol)
   Genes: 47715__SBML_DOT]SBML_DOT__peg_._1689 or 47715__SBML_DOT]SBML_DOT__peg_._2411

3. 7,8-dihydropteroate:L-glutamate ligase (ADP-forming), EC 6.3.2.12, 6.3.2.17
   ATP + L-Glutamate + Dihydropteroate → ADP + Phosphate + H+ + Dihydrofolate  (cytosol)
   Genes: (47715__SBML_DOT]SBML_DOT__peg_._2768 or 47715__SBML_DOT]SBML_DOT__peg_._2769) and (47715__SBML_DOT]SBML_DOT__peg_._2768 or 47715__SBML_DOT]SBML_DOT__peg_._2769)

4. Tetrahydrofolate:L-glutamate gamma-ligase (ADP-forming), EC 6.3.2.17
   ATP + L-Glutamate + Tetrahydrofolate → ADP + Phosphate + H+ + THF-L-glutamate  (cytosol)
   Genes: (47715__SBML_DOT]SBML_DOT__peg_._2768 or 47715__SBML_DOT]SBML_DOT__peg_._2769) and (47715__SBML_DOT]SBML_DOT__peg_._2768 or 47715__SBML_DOT]SBML_DOT__peg_._2769)

Genes: 47715__SBML_DOT]SBML_DOT__peg_._1689, 47715__SBML_DOT]SBML_DOT__peg_._2411, 47715__SBML_DOT]SBML_DOT__peg_._2768, 47715__SBML_DOT]SBML_DOT__peg_._2769